Phosphatidylethanolamine Biosynthesis PE(22:0/18:1(9Z)) (SMP0015642, PW016514)

Organism: Homo sapiens
Category: Metabolite Pathway / Metabolic

Summary:
Phosphatidylethanolamines (PE) are a class of phospholipids that incorporate a phosphoric acid headgroup into a diacylglycerol backbone. They are the second most abundant phospholipid in eukaryotic cell membranes, and contrary to phosphatidylcholine, it is concentrated with phosphatidylserine in the cell membrane's inner leaflet. In Homo sapiens, there exist two phosphatidylethanolamine biosynthesis pathways. In the visualization, all enzymes that are dark green in colour are membrane-localized. The first pathway synthesizes phosphatidylethanolamine from ethanolamine via the Kennedy pathway. First, the cytosol-localized enzyme choline/ethanolamine kinase catalyzes the conversion of choline into phosphocholine. Second, choline-phosphate cytidylyltransferase, localized to the endoplasmic reticulum membrane, catalyzes the conversion of phosphocholine to CDP-choline. Last, choline/ethanolaminephosphotransferase catalyzes phosphatidylcholine biosynthesis from CDP-choline. It requires either magnesium or manganese ions as cofactors. Phosphatidylethanolamine is also synthesized from phosphatidylserine at the mitochondrial inner membrane by phosphatidylserine decarboxylase. Phosphatidylserine, itself, is synthesized using a base-exchange reaction with phosphatidylcholine. This reaction is catalyzed by phosphatidylserine synthase which is located in the endoplasmic reticulum membrane.

Proteins:
Phosphatidylserine synthase 1 (PTDSS1, P48651); Phosphatidylserine decarboxylase proenzyme (PISD, Q9UG56); Ethanolamine-phosphate cytidylyltransferase (PCYT2, Q99447); Choline/ethanolaminephosphotransferase 1 (CEPT1, Q9Y6K0); Choline kinase alpha (CHKA, P35790)

Metabolites:
Adenosine diphosphate; Adenosine triphosphate; CDP-Ethanolamine; Carbon dioxide; Choline; Cytidine monophosphate; Cytidine triphosphate; DG(22:0/18:1(9Z)/0:0); Ethanolamine; Hydrogen Ion; L-Serine; O-Phosphoethanolamine; PC(22:0/18:1(9Z)); PE(22:0/18:1(9Z)); PS(22:0/18:1(9Z)); Pyrophosphate

Steps:
1. L-Serine + PC(22:0/18:1(9Z)) => Choline + PS(22:0/18:1(9Z)); catalysed by Phosphatidylserine synthase 1 (PTDSS1); EC 2.7.8.-
2. PS(22:0/18:1(9Z)) => Carbon dioxide + PE(22:0/18:1(9Z)); catalysed by Phosphatidylserine decarboxylase proenzyme (PISD)
3. Ethanolamine + Adenosine triphosphate => Adenosine diphosphate + Hydrogen Ion + O-Phosphoethanolamine; catalysed by Choline kinase alpha (CHKA); EC 2.7.1.82
4. Cytidine triphosphate + O-Phosphoethanolamine => CDP-Ethanolamine + Pyrophosphate; catalysed by Ethanolamine-phosphate cytidylyltransferase (PCYT2); EC 2.7.7.14
5. CDP-Ethanolamine + DG(22:0/18:1(9Z)/0:0) => Cytidine monophosphate + PE(22:0/18:1(9Z)); catalysed by Choline/ethanolaminephosphotransferase 1 (CEPT1)

Linked pathways:
Phosphatidylcholine Biosynthesis via PC(22:0/18:1(9Z))

References:
PMID 22791820, PMID 10893425, PMID 19915674, PMID 1618328, PMID 16554811, PMID 15489334, PMID 9083101, PMID 14702039